Nucleotide Metabolism in Thermotoga maritima MSB8
Subsystem of Thermotoga_maritima_MSB8_GCF_000008545.1 (wupeng1998/PEAR), a genome-scale metabolic model of Thermotoga maritima MSB8. It holds 6 reactions and 8 genes.
The model file names no subsystems; reactions are grouped by the subsystem or pathway that their identifiers have in BiGG, VMH, KEGG or MetaCyc, so a group may be only a fragment of its pathway.

reaction | equation | compartment | EC | gene rule | PMID
ADK2: Adenylate kinase (Inorganic triphosphate) | AMP + Inorganic triphosphate <=> ADP + Diphosphate | cytosol | 2.7.4.3 | WP_004081793.1 | -
NTP9: DTTP nucleotidohydrolase | DTTP + H2O => DTDP + H+ + Phosphate | cytosol | 3.6.1.39, 3.6.1.5 | WP_004082779.1 | -
CTPS1: CTP synthase  NH3 | ATP + Ammonium + UTP => ADP + CTP + 2 H+ + Phosphate | cytosol | 6.3.4.2 | WP_004080860.1 | -
CMPDAi: CMP deaminase | CMP + H2O + H+ => Ammonium + UMP | cytosol | 3.5.4.12 | WP_004083243.1 | -
DHORD6: Dihydoorotic acid dehydrogenase NAD | (S)-Dihydroorotate + NAD+ => H+ + NADH + Orotate | cytosol | - | WP_004083101.1 and WP_010865096.1 | -
AIRC4: NCAIR synthetase and NCAIR mutase | 5-amino-1-(5-phospho-D-ribosyl)imidazole + ATP + Bicarbonate => 5-amino-1-(5-phospho-D-ribosyl)imidazole-4-carboxylate + ADP + H+ + Phosphate | cytosol | - | WP_004081519.1 and WP_004081520.1 | -

Genes: WP_004081793.1, WP_004082779.1, WP_004080860.1, WP_004083243.1, WP_004083101.1, WP_010865096.1, WP_004081519.1, WP_004081520.1